C. aerofaciens H1 (complicatedZ/CGP): Folate biosynthesis
Organism: an organism or community that the file does not name
10 reactions and 5 genes.
The model file names no subsystems; reactions are grouped by the subsystem or pathway that their identifiers have in BiGG, VMH, KEGG or MetaCyc, so a group may be only a fragment of its pathway.

reaction | equation | compartment | EC | gene rule | PMID
rxn02503_c0: ATP:2-amino-4-hydroxy-6-hydroxymethyl-7,8-dihydropteridine 6'-pyrophosphotransferase | ATP + 6-hydroxymethyl dihydropterin → AMP + H+ + 2-Amino-4-hydroxy-6-hydroxymethyl-7-8-dihydropteridinediphosphate | cytosol | 2.7.6.3 | AGJKEOFB_00082 | -
rxn02201_c0: 2-amino-4-hydroxy-6-hydroxymethyl-7,8-dihydropteridine-diphosphate:4-aminobenzoate 2-amino-4-hydroxydihydropteridine-6-methenyltransferase | ABEE + 2-Amino-4-hydroxy-6-hydroxymethyl-7-8-dihydropteridinediphosphate → PPi + H+ + Dihydropteroate | cytosol | 2.5.1.15 | AGJKEOFB_00082 or AGJKEOFB_00082 | -
rxn02200_c0: 2-amino-4-hydroxy-6-hydroxymethyl-7,8-dihydropteridine:4-aminobenzoate 2-amino-4-hydroxydihydropteridine-6-methenyltransferase | ABEE + 6-hydroxymethyl dihydropterin ⇌ H2O + Dihydropteroate | cytosol | 2.5.1.15 | AGJKEOFB_00082 or AGJKEOFB_00082 | -
rxn01603_c0: 7,8-dihydropteroate:L-glutamate ligase (ADP-forming) | ATP + L-Glutamate + Dihydropteroate → ADP + Phosphate + H+ + Dihydrofolate | cytosol | 6.3.2.12, 6.3.2.17 | AGJKEOFB_01263 and AGJKEOFB_01263 | -
rxn00302_c0: GTP 8,9-hydrolase | H2O + GTP → Formamidopyrimidine nucleoside triphosphate | cytosol | 3.5.4.16 | AGJKEOFB_01467 | -
rxn03419_c0: formamidopyrimidine nucleoside triphosphate amidohydrolase | H2O + Formamidopyrimidine nucleoside triphosphate ⇌ Formate + H+ + 2,5-Diaminopyrimidine nucleoside triphosphate | cytosol | 3.5.4.16 | AGJKEOFB_01467 | -
rxn03421_c0: 2,5-Diaminopyrimidine nucleoside triphosphate mutase | 2,5-Diaminopyrimidine nucleoside triphosphate ⇌ 2,5-Diamino-6-(5'-triphosphoryl-3',4'-trihydroxy-2'-oxopentyl)- amino-4-oxopyrimidine | cytosol | 3.5.4.16 | AGJKEOFB_00682 or AGJKEOFB_01467 | -
rxn03174_c0: 2-Amino-4-hydroxy-6-(erythro-1,2,3-trihydroxypropyl) dihydropteridine triphosphate hydrolase | 2,5-Diamino-6-(5'-triphosphoryl-3',4'-trihydroxy-2'-oxopentyl)- amino-4-oxopyrimidine → H2O + 7,8-Dihydroneopterin 3'-triphosphate | cytosol | 3.5.4.16 | AGJKEOFB_01467 | -
rxn03167_c0: 2-Amino-4-hydroxy-6-(erythro-1,2,3-trihydroxypropyl) dihydropteridine triphosphate phosphohydrolase (alkaline optimum) | 3 H2O + 7,8-Dihydroneopterin 3'-triphosphate → 3 Phosphate + 3 H+ + Dihydroneopterin | cytosol | 3.1.3.1 | AGJKEOFB_01466 | -
rxn00689_c0: Tetrahydrofolate:L-glutamate gamma-ligase (ADP-forming) | ATP + L-Glutamate + Tetrahydrofolate → ADP + Phosphate + H+ + THF-L-glutamate | cytosol | 6.3.2.17 | AGJKEOFB_01263 | -